One subsystem of Salmonella enterica subsp. enterica serovar Typhimurium str. LT2 (cnapy-org/metabolic-pathway-maps), a genome-scale metabolic model of Salmonella enterica subsp. enterica serovar Typhimurium str. LT2: 12 reactions and 15 genes.

1. S-adenosylhomocysteine nucleosidase, EC 3.2.2.9
   S-Adenosyl-L-homocysteine + H2O → Adenine + S-Ribosyl-L-homocysteine  (cytosol)
   Genes: pfs [STM0207]

2. S-ribosylhomocysteine cleavage enzyme, EC 4.4.1.21
   S-Ribosyl-L-homocysteine → 4,5-dihydroxy-2,3-pentanedione + L-Homocysteine  (cytosol)
   Genes: luxS [STM2817]

3. 4,5-dihydroxy-2,3-pentanedione cyclization (spontaneous)
   4,5-dihydroxy-2,3-pentanedione → H2O + 4-hydroxy-5-methyl-3(2H)-furanone  (cytosol)
   Genes: none (spontaneous)

4. Methionine synthase, EC 2.1.1.13
   5-Methyltetrahydrofolate + L-Homocysteine → H+ + L-Methionine + 5,6,7,8-Tetrahydrofolate  (cytosol)
   Genes: metH [STM4188_S] or metE [STM3965]

5. Methionine adenosyltransferase, EC 2.5.1.6
   ATP + H2O + L-Methionine → S-Adenosyl-L-methionine + Phosphate + Diphosphate  (cytosol)
   Genes: metK [STM3090]

6. Methionine oxidation (spontaneous)
   Hydrogen peroxide + L-Methionine → H2O + L-Methionine Sulfoxide  (cytosol)
   Genes: none (spontaneous)

7. L-methionine-S-oxide reductase, EC 1.8.4.13, 1.8.4.14
   L-Methionine Sulfoxide + Reduced thioredoxin → H2O + L-Methionine + Oxidized thioredoxin  (cytosol)
   Genes: (msrA [STM4408] and trxC [STM2649]) or (msrA [STM4408] and trxA [STM3915])

8. Methionine oxidation 2 (spontaneous)
   Hydrogen peroxide + L-Methionine → H2O + L-methionine-R-sulfoxide  (cytosol)
   Genes: none (spontaneous)

9. L-methionine-R-sulfoxide reductase, EC 1.8.4.14
   L-methionine-R-sulfoxide + Reduced thioredoxin → H2O + L-Methionine + Oxidized thioredoxin  (cytosol)
   Genes: (yeaA [STM1291] and trxC [STM2649]) or (yeaA [STM1291] and trxA [STM3915])

10. Homoserine O-succinyltransferase, EC 2.3.1.46
   L-Homoserine + Succinyl-CoA → CoA + O-Succinyl-L-homoserine  (cytosol)
   Genes: metA [STM4182]

11. O-succinylhomoserine lyase (L-cysteine), EC 2.5.1.48
   L-Cysteine + O-Succinyl-L-homoserine → L-Cystathionine + H+ + Succinate  (cytosol)
   Genes: metB [STM4100] or STM3624A

12. Cystathionine b-lyase, EC 4.4.1.8
   L-Cystathionine + H2O → L-Homocysteine + Ammonium + Pyruvate  (cytosol)
   Genes: metC [STM3161] or malY [STM1464] or STM1557

Subsystem: Methionine Metabolism